CLasYCPsy_M14 (cristalzucsd/Liberibacter): Valine, Leucine, and Isoleucine Metabolism
Organism: an organism or community that the file does not name
12 reactions and 7 genes.

reaction | equation | compartment | EC | gene rule | PMID
ACHBS: 2-aceto-2-hydroxybutanoate synthase | H+ + Pyruvate + 2-Oxobutanoate → CO2 + (S)-2-Aceto-2-hydroxybutanoate | unknownCompartment1 | 2.2.1.6 | VBICanLib130745_0020 | -
KARA2: Ketol-acid reductoisomerase (2-Acetolactate) | NADPH + H+ + (S)-2-Aceto-2-hydroxybutanoate ⇌ NADP+ + (R)-2,3-Dihydroxy-3-methylpentanoate | unknownCompartment1 | 1.1.1.86 | VBICanLib130745_1170 | -
DHAD2: Dihydroxy-acid dehydratase (2,3-dihydroxy-3-methylpentanoate) | (R)-2,3-Dihydroxy-3-methylpentanoate → H2O + (S)-3-Methyl-2-oxopentanoate | unknownCompartment1 | 4.2.1.9 | - | -
ILETRS: Isoleucyl-tRNA synthetase | ATP + L-Isoleucine + TRNA(Ile) → AMP + Diphosphate + L-Isoleucyl-tRNA(Ile) | unknownCompartment1 | 6.1.1.5 | VBICanLib130745_0868 | -
IPMD: 3-isopropylmalate dehydrogenase | NAD+ + 3-Carboxy-2-hydroxy-4-methylpentanoate ⇌ H+ + NADH + 3-Carboxy-4-methyl-2-oxopentanoate | unknownCompartment1 | 1.1.1.85 | VBICanLib130745_0834 | -
OMCDC: 2-Oxo-4-methyl-3-carboxypentanoate decarboxylation | H+ + 3-Carboxy-4-methyl-2-oxopentanoate → CO2 + 4-Methyl-2-oxopentanoate | unknownCompartment1 | 1.1.1.85 | - | -
IPPMIa: 3-isopropylmalate dehydratase | 3-Carboxy-2-hydroxy-4-methylpentanoate ⇌ H2O + 2-Isopropylmaleate | unknownCompartment1 | 4.2.1.33 | VBICanLib130745_0366 or VBICanLib130745_0750 | -
IPPMIb: 2-isopropylmalate hydratase | H2O + 2-Isopropylmaleate ⇌ 3-Carboxy-3-hydroxy-4-methylpentanoate | unknownCompartment1 | 4.2.1.33 | VBICanLib130745_0366 or VBICanLib130745_0750 | -
IPPS: 2-isopropylmalate synthase | H2O + Acetyl-CoA + 3-Methyl-2-oxobutanoate → H+ + CoA + 3-Carboxy-3-hydroxy-4-methylpentanoate | unknownCompartment1 | 2.3.3.13 | - | -
KARA1: Ketol-acid reductoisomerase (2,3-dihydroxy-3-methylbutanoate) | NADP+ + (R)-2,3-Dihydroxy-3-methylbutanoate ⇌ NADPH + H+ + (S)-2-Acetolactate | unknownCompartment1 | 1.1.1.383, 1.1.1.86 | VBICanLib130745_1170 | -
LEUTRS: Leucyl-tRNA synthetase | ATP + L-Leucine + TRNA(Leu) → AMP + Diphosphate + L-Leucyl-tRNA(Leu) | unknownCompartment1 | 6.1.1.4 | VBICanLib130745_0439 | -
VALTRS: Valyl-tRNA synthetase | ATP + L-Valine + TRNA(Val) → AMP + Diphosphate + L-Valyl-tRNA(Val) | unknownCompartment1 | 6.1.1.9 | VBICanLib130745_0868 | -